One subsystem of GCA_030296915.1 (dienerlab/2026_strain_course), a genome-scale metabolic model of an organism or community that the file does not name: 6 reactions and 3 genes.

1. 2-dehydropantoate formaldehyde-lyase (3-methyl-2-oxobutanoate-forming), EC 2.1.2.11
   Formaldehyde + 3-Methyl-2-oxobutanoate => 2-Dehydropantoate  (cytosol)
   Genes: AP028031_1_494

2. 5,10-Methylenetetrahydrofolate:3-methyl-2-oxobutanoate hydroxymethyltransferase, EC 2.1.2.11
   H2O + 5-10-Methylenetetrahydrofolate + 3-Methyl-2-oxobutanoate <=> Tetrahydrofolate + 2-Dehydropantoate  (cytosol)
   Genes: AP028031_1_494

3. (R)-Pantoate:beta-alanine ligase (AMP-forming), EC 6.3.2.1
   ATP + beta-Alanine + Pantoate => PPi + 2 H+ + AMP + PAN  (cytosol)
   Genes: AP028031_1_495

4. ATP:pantothenate 4'-phosphotransferase, EC 2.7.1.33
   ATP + PAN => H+ + ADP + 4-phosphopantothenate  (cytosol)
   Genes: AP028031_1_261

5. ATP:pantothenate 4'-phosphotransferase, EC 2.7.1.33
   ATP + Pantetheine => H+ + ADP + Phosphopantetheine  (cytosol)
   Genes: AP028031_1_261

6. ATP:pantothenate 4'-phosphotransferase, EC 2.7.1.33
   ATP + N-Pantothenoylcysteine => H+ + ADP + (R)-4'-Phosphopantothenoyl-L-cysteine  (cytosol)
   Genes: AP028031_1_261

Subsystem: phosphopantothenate biosynthesis I